Cardiolipin Biosynthesis CL(16:0/18:3(6Z,9Z,12Z)/20:1(11Z)/22:1(13Z)) (SMP0081168, PW082184)

Organism: Arabidopsis thaliana
Category: Metabolite Pathway / Metabolic

Description:
Cardiolipin (CL) is an important component of the inner mitochondrial membrane, and it is essential for the optimal function of numerous enzymes that are involved in mitochondrial energy metabolism (Wikipedia). Cardiolipin biosynthesis occurs mainly in the mitochondria. All membrane-localized enzymes are coloured dark green in the image. First, dihydroxyacetone phosphate (or glycerone phosphate) from glycolysis is used by the chloroplastic enzyme glycerol-3-phosphate dehydrogenase [NAD(+)] to synthesize sn-glycerol 3-phosphate. Second, the mitochondrial enzyme glycerol-3-phosphate acyltransferase esterifies an acyl-group to the sn-1 position of sn-glycerol 3-phosphate to form 1-acyl-sn-glycerol 3-phosphate (lysophosphatidic acid or LPA). Third, the enzyme 1-acyl-sn-glycerol-3-phosphate acyltransferase converts LPA into phosphatidic acid (PA or 1,2-diacyl-sn-glycerol 3-phosphate) by esterifying an acyl-group to the sn-2 position of the glycerol backbone. PA is then transferred to the inner mitochondrial membrane to continue cardiolipin synthesis. Fourth, magnesium-dependent phosphatidate cytidylyltransferase catalyzes the conversion of PA into CDP-diacylglycerol. Fifth, CDP-diacylglycerol--glycerol-3-phosphate 3-phosphatidyltransferase synthesizes phosphatidylglycerophosphate (PGP). Sixth, phosphatidylglycerophosphatase and protein-tyrosine phosphatase dephosphorylates PGP to form phosphatidylglycerol (PG). Last, cardiolipin synthase catalyzes the synthesis of cardiolipin by transferring a phosphatidyl group from a second CDP-diacylglycerol to PG. It requires a divalent metal cation cofactor.

Proteins:
Cardiolipin synthase (CMP-forming), mitochondrial (CLS, Q93YW7); Phosphatidate cytidylyltransferase 1 (CDS1, O04928); 1-acyl-sn-glycerol-3-phosphate acyltransferase 3 (LPAT3, Q9SYC8); Putative dual specificity protein phosphatase DSP8 (AT2G35680, Q9ZQP1); glycerol-3-phosphate acyltransferase 1 (GPAT1, Q9SHJ5); CDP-diacylglycerol--glycerol-3-phosphate 3-phosphatidyltransferase 1, chloroplastic (PGP1, O80952); Glycerol-3-phosphate dehydrogenase [NAD(+)] 1, chloroplastic (DHAPRD, Q9SCX9)

Metabolites:
CDP-DG(16:0/18:3(6Z,9Z,12Z)); CDP-DG(20:1(11Z)/22:1(13Z)); CL(16:0/18:3(6Z,9Z,12Z)/20:1(11Z)/22:1(13Z)); Coenzyme A; Cytidine monophosphate; Cytidine triphosphate; Dihydroxyacetone phosphate; Glycerol 3-phosphate; Hydrogen Ion; LPA(16:0/0:0); NAD; NADH; PA(16:0/18:3(6Z,9Z,12Z)); PG(16:0/18:3(6Z,9Z,12Z)); PGP(16:0/18:3(6Z,9Z,12Z)); Palmityl-CoA; Phosphate; Pyrophosphate; Water; gamma-Linolenoyl-CoA

Reactions and transport:
1. NADH + Dihydroxyacetone phosphate + Hydrogen Ion => NAD + Glycerol 3-phosphate; enzyme: Glycerol-3-phosphate dehydrogenase [NAD(+)], chloroplastic (DHAPRD)
2. Palmityl-CoA + Glycerol 3-phosphate => Coenzyme A + LPA(16:0/0:0); enzyme: glycerol-3-phosphate acyltransferase 1 (GPAT1)
3. LPA(16:0/0:0) + gamma-Linolenoyl-CoA => PA(16:0/18:3(6Z,9Z,12Z)) + Coenzyme A; enzyme: 1-acyl-sn-glycerol-3-phosphate acyltransferase 3 (LPAT3)
4. Transport: PA(16:0/18:3(6Z,9Z,12Z)) [Mitochondrial Outer Membrane] => PA(16:0/18:3(6Z,9Z,12Z)) [Mitochondrial Inner Membrane]
5. PA(16:0/18:3(6Z,9Z,12Z)) + Cytidine triphosphate => CDP-DG(16:0/18:3(6Z,9Z,12Z)) + Pyrophosphate; enzyme: Phosphatidate cytidylyltransferase 1 (CDS1); EC 2.7.7.41
6. CDP-DG(16:0/18:3(6Z,9Z,12Z)) + Glycerol 3-phosphate => Cytidine monophosphate + PGP(16:0/18:3(6Z,9Z,12Z)); enzyme: CDP-diacylglycerol--glycerol-3-phosphate 3-phosphatidyltransferase 1, chloroplastic (PGP1); EC 2.7.8.5
7. Water + PGP(16:0/18:3(6Z,9Z,12Z)) => PG(16:0/18:3(6Z,9Z,12Z)) + Phosphate; enzyme: Putative dual specificity protein phosphatase DSP8 (AT2G35680)
8. PG(16:0/18:3(6Z,9Z,12Z)) + CDP-DG(20:1(11Z)/22:1(13Z)) => Cytidine monophosphate + CL(16:0/18:3(6Z,9Z,12Z)/20:1(11Z)/22:1(13Z)); enzyme: Cardiolipin synthase (CMP-forming), mitochondrial (CLS)

Linked pathways:
Glycolysis via Dihydroxyacetone phosphate

References:
PMID 22409430, PMID 22303259, PMID 9628582, PMID 27862469, PMID 14593172, PMID 12897259, PMID 11130712, PMID 14993207, PMID 9085581, PMID 12068104, PMID 10617197